1-acyl-sn-glycerol-3-phosphate acyltransferase epsilon (gene AGPAT5, UniProt Q9NUQ2, HMDBP03003, locus 8p23.1); also called 1-AGP acyltransferase 5, 1-AGPAT 5, 1-acylglycerol-3-phosphate O-acyltransferase 5, LPAAT-epsilon, Lysophosphatidic acid acyltransferase epsilon (part 76 of 90)

Organism: Homo sapiens

Pathways:
Cardiolipin Biosynthesis CL(i-14:0/i-14:0/i-12:0/i-20:0) (SMP62414); Cardiolipin Biosynthesis CL(i-14:0/i-14:0/i-12:0/i-21:0) (SMP62415); Cardiolipin Biosynthesis CL(i-14:0/i-14:0/i-12:0/i-22:0) (SMP62416); Cardiolipin Biosynthesis CL(i-14:0/i-14:0/i-12:0/i-24:0) (SMP62417); Cardiolipin Biosynthesis CL(i-14:0/i-14:0/i-13:0/18:2(9Z,11Z)) (SMP62418); Cardiolipin Biosynthesis CL(i-14:0/i-14:0/i-13:0/a-13:0) (SMP62419); Cardiolipin Biosynthesis CL(i-14:0/i-14:0/i-13:0/a-15:0) (SMP62420); Cardiolipin Biosynthesis CL(i-14:0/i-14:0/i-13:0/a-17:0) (SMP62421); Cardiolipin Biosynthesis CL(i-14:0/i-14:0/i-13:0/a-21:0) (SMP62422); Cardiolipin Biosynthesis CL(i-14:0/i-14:0/i-13:0/a-25:0) (SMP62423); Cardiolipin Biosynthesis CL(i-14:0/i-14:0/i-13:0/i-12:0) (SMP62424); Cardiolipin Biosynthesis CL(i-14:0/i-14:0/i-13:0/i-13:0) (SMP62425); Cardiolipin Biosynthesis CL(i-14:0/i-14:0/i-13:0/i-14:0) (SMP62426); Cardiolipin Biosynthesis CL(i-14:0/i-14:0/i-13:0/i-15:0) (SMP62427); Cardiolipin Biosynthesis CL(i-14:0/i-14:0/i-13:0/i-16:0) (SMP62428); Cardiolipin Biosynthesis CL(i-14:0/i-14:0/i-13:0/i-17:0) (SMP62429); Cardiolipin Biosynthesis CL(i-14:0/i-14:0/i-13:0/i-18:0) (SMP62430); Cardiolipin Biosynthesis CL(i-14:0/i-14:0/i-13:0/i-19:0) (SMP62431); Cardiolipin Biosynthesis CL(i-14:0/i-14:0/i-13:0/i-20:0) (SMP62432); Cardiolipin Biosynthesis CL(i-14:0/i-14:0/i-13:0/i-21:0) (SMP62433); Cardiolipin Biosynthesis CL(i-14:0/i-14:0/i-13:0/i-22:0) (SMP62434); Cardiolipin Biosynthesis CL(i-14:0/i-14:0/i-13:0/i-24:0) (SMP62435); Cardiolipin Biosynthesis CL(i-14:0/i-14:0/i-14:0/18:2(9Z,11Z)) (SMP62436); Cardiolipin Biosynthesis CL(i-14:0/i-14:0/i-14:0/a-13:0) (SMP62437); Cardiolipin Biosynthesis CL(i-14:0/i-14:0/i-14:0/a-15:0) (SMP62438); Cardiolipin Biosynthesis CL(i-14:0/i-14:0/i-14:0/a-17:0) (SMP62439); Cardiolipin Biosynthesis CL(i-14:0/i-14:0/i-14:0/a-21:0) (SMP62440); Cardiolipin Biosynthesis CL(i-14:0/i-14:0/i-14:0/a-25:0) (SMP62441); Cardiolipin Biosynthesis CL(i-14:0/i-14:0/i-14:0/i-12:0) (SMP62442); Cardiolipin Biosynthesis CL(i-14:0/i-14:0/i-14:0/i-13:0) (SMP62443); Cardiolipin Biosynthesis CL(i-14:0/i-14:0/i-14:0/i-14:0) (SMP62444); Cardiolipin Biosynthesis CL(i-14:0/i-14:0/i-14:0/i-15:0) (SMP62445); Cardiolipin Biosynthesis CL(i-14:0/i-14:0/i-14:0/i-16:0) (SMP62446); Cardiolipin Biosynthesis CL(i-14:0/i-14:0/i-14:0/i-17:0) (SMP62447); Cardiolipin Biosynthesis CL(i-14:0/i-14:0/i-14:0/i-18:0) (SMP62448); Cardiolipin Biosynthesis CL(i-14:0/i-14:0/i-14:0/i-19:0) (SMP62449); Cardiolipin Biosynthesis CL(i-14:0/i-14:0/i-14:0/i-20:0) (SMP62450); Cardiolipin Biosynthesis CL(i-14:0/i-14:0/i-14:0/i-21:0) (SMP62451); Cardiolipin Biosynthesis CL(i-14:0/i-14:0/i-14:0/i-22:0) (SMP62452); Cardiolipin Biosynthesis CL(i-14:0/i-14:0/i-14:0/i-24:0) (SMP62453); Cardiolipin Biosynthesis CL(i-14:0/i-14:0/i-15:0/18:2(9Z,11Z)) (SMP62454); Cardiolipin Biosynthesis CL(i-14:0/i-14:0/i-15:0/a-13:0) (SMP62455); Cardiolipin Biosynthesis CL(i-14:0/i-14:0/i-15:0/a-15:0) (SMP62456); Cardiolipin Biosynthesis CL(i-14:0/i-14:0/i-15:0/a-17:0) (SMP62457); Cardiolipin Biosynthesis CL(i-14:0/i-14:0/i-15:0/a-21:0) (SMP62458); Cardiolipin Biosynthesis CL(i-14:0/i-14:0/i-15:0/a-25:0) (SMP62459); Cardiolipin Biosynthesis CL(i-14:0/i-14:0/i-15:0/i-12:0) (SMP62460); Cardiolipin Biosynthesis CL(i-14:0/i-14:0/i-15:0/i-13:0) (SMP62461); Cardiolipin Biosynthesis CL(i-14:0/i-14:0/i-15:0/i-14:0) (SMP62462); Cardiolipin Biosynthesis CL(i-14:0/i-14:0/i-15:0/i-15:0) (SMP62463); Cardiolipin Biosynthesis CL(i-14:0/i-14:0/i-15:0/i-16:0) (SMP62464); Cardiolipin Biosynthesis CL(i-14:0/i-14:0/i-15:0/i-17:0) (SMP62465); Cardiolipin Biosynthesis CL(i-14:0/i-14:0/i-15:0/i-18:0) (SMP62466); Cardiolipin Biosynthesis CL(i-14:0/i-14:0/i-15:0/i-19:0) (SMP62467); Cardiolipin Biosynthesis CL(i-14:0/i-14:0/i-15:0/i-20:0) (SMP62468); Cardiolipin Biosynthesis CL(i-14:0/i-14:0/i-15:0/i-21:0) (SMP62469); Cardiolipin Biosynthesis CL(i-14:0/i-14:0/i-15:0/i-22:0) (SMP62470); Cardiolipin Biosynthesis CL(i-14:0/i-14:0/i-15:0/i-24:0) (SMP62471); Cardiolipin Biosynthesis CL(i-14:0/i-14:0/i-16:0/18:2(9Z,11Z)) (SMP62472); Cardiolipin Biosynthesis CL(i-14:0/i-14:0/i-16:0/a-13:0) (SMP62473); Cardiolipin Biosynthesis CL(i-14:0/i-14:0/i-16:0/a-15:0) (SMP62474); Cardiolipin Biosynthesis CL(i-14:0/i-14:0/i-16:0/a-17:0) (SMP62475); Cardiolipin Biosynthesis CL(i-14:0/i-14:0/i-16:0/a-21:0) (SMP62476); Cardiolipin Biosynthesis CL(i-14:0/i-14:0/i-16:0/a-25:0) (SMP62477); Cardiolipin Biosynthesis CL(i-14:0/i-14:0/i-16:0/i-12:0) (SMP62478); Cardiolipin Biosynthesis CL(i-14:0/i-14:0/i-16:0/i-13:0) (SMP62479); Cardiolipin Biosynthesis CL(i-14:0/i-14:0/i-16:0/i-14:0) (SMP62480); Cardiolipin Biosynthesis CL(i-14:0/i-14:0/i-16:0/i-15:0) (SMP62481); Cardiolipin Biosynthesis CL(i-14:0/i-14:0/i-16:0/i-16:0) (SMP62482); Cardiolipin Biosynthesis CL(i-14:0/i-14:0/i-16:0/i-17:0) (SMP62483); Cardiolipin Biosynthesis CL(i-14:0/i-14:0/i-16:0/i-18:0) (SMP62484); Cardiolipin Biosynthesis CL(i-14:0/i-14:0/i-16:0/i-19:0) (SMP62485); Cardiolipin Biosynthesis CL(i-14:0/i-14:0/i-16:0/i-20:0) (SMP62486); Cardiolipin Biosynthesis CL(i-14:0/i-14:0/i-16:0/i-21:0) (SMP62487); Cardiolipin Biosynthesis CL(i-14:0/i-14:0/i-16:0/i-22:0) (SMP62488); Cardiolipin Biosynthesis CL(i-14:0/i-14:0/i-16:0/i-24:0) (SMP62489); Cardiolipin Biosynthesis CL(i-14:0/i-14:0/i-17:0/18:2(9Z,11Z)) (SMP62490); Cardiolipin Biosynthesis CL(i-14:0/i-14:0/i-17:0/a-13:0) (SMP62491); Cardiolipin Biosynthesis CL(i-14:0/i-14:0/i-17:0/a-15:0) (SMP62492); Cardiolipin Biosynthesis CL(i-14:0/i-14:0/i-17:0/a-17:0) (SMP62493); Cardiolipin Biosynthesis CL(i-14:0/i-14:0/i-17:0/a-21:0) (SMP62494); Cardiolipin Biosynthesis CL(i-14:0/i-14:0/i-17:0/i-12:0) (SMP62495); Cardiolipin Biosynthesis CL(i-14:0/i-14:0/i-17:0/i-13:0) (SMP62496); Cardiolipin Biosynthesis CL(i-14:0/i-14:0/i-17:0/i-14:0) (SMP62497); Cardiolipin Biosynthesis CL(i-14:0/i-14:0/i-17:0/i-15:0) (SMP62498); Cardiolipin Biosynthesis CL(i-14:0/i-14:0/i-17:0/i-16:0) (SMP62499); Cardiolipin Biosynthesis CL(i-14:0/i-14:0/i-17:0/i-17:0) (SMP62500); Cardiolipin Biosynthesis CL(i-14:0/i-14:0/i-17:0/i-18:0) (SMP62501); Cardiolipin Biosynthesis CL(i-14:0/i-14:0/i-17:0/i-19:0) (SMP62502); Cardiolipin Biosynthesis CL(i-14:0/i-14:0/i-17:0/i-20:0) (SMP62503); Cardiolipin Biosynthesis CL(i-14:0/i-14:0/i-17:0/i-21:0) (SMP62504); Cardiolipin Biosynthesis CL(i-14:0/i-14:0/i-17:0/i-22:0) (SMP62505); Cardiolipin Biosynthesis CL(i-14:0/i-14:0/i-17:0/i-24:0) (SMP62506); Cardiolipin Biosynthesis CL(i-14:0/i-14:0/i-18:0/18:2(9Z,11Z)) (SMP62507); Cardiolipin Biosynthesis CL(i-14:0/i-14:0/i-18:0/a-13:0) (SMP62508); Cardiolipin Biosynthesis CL(i-14:0/i-14:0/i-18:0/a-15:0) (SMP62509); Cardiolipin Biosynthesis CL(i-14:0/i-14:0/i-18:0/a-17:0) (SMP62510); Cardiolipin Biosynthesis CL(i-14:0/i-14:0/i-18:0/a-21:0) (SMP62511); Cardiolipin Biosynthesis CL(i-14:0/i-14:0/i-18:0/a-25:0) (SMP62512); Cardiolipin Biosynthesis CL(i-14:0/i-14:0/i-18:0/i-12:0) (SMP62513); Cardiolipin Biosynthesis CL(i-14:0/i-14:0/i-18:0/i-13:0) (SMP62514); Cardiolipin Biosynthesis CL(i-14:0/i-14:0/i-18:0/i-14:0) (SMP62515); Cardiolipin Biosynthesis CL(i-14:0/i-14:0/i-18:0/i-15:0) (SMP62516); Cardiolipin Biosynthesis CL(i-14:0/i-14:0/i-18:0/i-16:0) (SMP62517); Cardiolipin Biosynthesis CL(i-14:0/i-14:0/i-18:0/i-17:0) (SMP62518); Cardiolipin Biosynthesis CL(i-14:0/i-14:0/i-18:0/i-18:0) (SMP62519); Cardiolipin Biosynthesis CL(i-14:0/i-14:0/i-18:0/i-19:0) (SMP62520); Cardiolipin Biosynthesis CL(i-14:0/i-14:0/i-18:0/i-20:0) (SMP62521); Cardiolipin Biosynthesis CL(i-14:0/i-14:0/i-18:0/i-21:0) (SMP62522); Cardiolipin Biosynthesis CL(i-14:0/i-14:0/i-18:0/i-22:0) (SMP62523); Cardiolipin Biosynthesis CL(i-14:0/i-14:0/i-18:0/i-24:0) (SMP62524); Cardiolipin Biosynthesis CL(i-14:0/i-14:0/i-19:0/18:2(9Z,11Z)) (SMP62525); Cardiolipin Biosynthesis CL(i-14:0/i-14:0/i-19:0/a-13:0) (SMP62526); Cardiolipin Biosynthesis CL(i-14:0/i-14:0/i-19:0/a-15:0) (SMP62527); Cardiolipin Biosynthesis CL(i-14:0/i-14:0/i-19:0/a-17:0) (SMP62528); Cardiolipin Biosynthesis CL(i-14:0/i-14:0/i-19:0/a-21:0) (SMP62529); Cardiolipin Biosynthesis CL(i-14:0/i-14:0/i-19:0/a-25:0) (SMP62530); Cardiolipin Biosynthesis CL(i-14:0/i-14:0/i-19:0/i-12:0) (SMP62531); Cardiolipin Biosynthesis CL(i-14:0/i-14:0/i-19:0/i-13:0) (SMP62532); Cardiolipin Biosynthesis CL(i-14:0/i-14:0/i-19:0/i-14:0) (SMP62533); Cardiolipin Biosynthesis CL(i-14:0/i-14:0/i-19:0/i-15:0) (SMP62534); Cardiolipin Biosynthesis CL(i-14:0/i-14:0/i-19:0/i-16:0) (SMP62535); Cardiolipin Biosynthesis CL(i-14:0/i-14:0/i-19:0/i-17:0) (SMP62536); Cardiolipin Biosynthesis CL(i-14:0/i-14:0/i-19:0/i-18:0) (SMP62537); Cardiolipin Biosynthesis CL(i-14:0/i-14:0/i-19:0/i-19:0) (SMP62538); Cardiolipin Biosynthesis CL(i-14:0/i-14:0/i-19:0/i-20:0) (SMP62539); Cardiolipin Biosynthesis CL(i-14:0/i-14:0/i-19:0/i-21:0) (SMP62540); Cardiolipin Biosynthesis CL(i-14:0/i-14:0/i-19:0/i-22:0) (SMP62541); Cardiolipin Biosynthesis CL(i-14:0/i-14:0/i-19:0/i-24:0) (SMP62542); Cardiolipin Biosynthesis CL(i-14:0/i-14:0/i-20:0/18:2(9Z,11Z)) (SMP62543); Cardiolipin Biosynthesis CL(i-14:0/i-14:0/i-20:0/a-13:0) (SMP62544); Cardiolipin Biosynthesis CL(i-14:0/i-14:0/i-20:0/a-15:0) (SMP62545); Cardiolipin Biosynthesis CL(i-14:0/i-14:0/i-20:0/a-17:0) (SMP62546); Cardiolipin Biosynthesis CL(i-14:0/i-14:0/i-20:0/a-21:0) (SMP62547); Cardiolipin Biosynthesis CL(i-14:0/i-14:0/i-20:0/a-25:0) (SMP62548); Cardiolipin Biosynthesis CL(i-14:0/i-14:0/i-20:0/i-12:0) (SMP62549); Cardiolipin Biosynthesis CL(i-14:0/i-14:0/i-20:0/i-13:0) (SMP62550); Cardiolipin Biosynthesis CL(i-14:0/i-14:0/i-20:0/i-14:0) (SMP62551); Cardiolipin Biosynthesis CL(i-14:0/i-14:0/i-20:0/i-15:0) (SMP62552); Cardiolipin Biosynthesis CL(i-14:0/i-14:0/i-20:0/i-16:0) (SMP62553); Cardiolipin Biosynthesis CL(i-14:0/i-14:0/i-20:0/i-17:0) (SMP62554); Cardiolipin Biosynthesis CL(i-14:0/i-14:0/i-20:0/i-18:0) (SMP62555); Cardiolipin Biosynthesis CL(i-14:0/i-14:0/i-20:0/i-19:0) (SMP62556); Cardiolipin Biosynthesis CL(i-14:0/i-14:0/i-20:0/i-20:0) (SMP62557); Cardiolipin Biosynthesis CL(i-14:0/i-14:0/i-20:0/i-21:0) (SMP62558); Cardiolipin Biosynthesis CL(i-14:0/i-14:0/i-20:0/i-22:0) (SMP62559); Cardiolipin Biosynthesis CL(i-14:0/i-14:0/i-20:0/i-24:0) (SMP62560); Cardiolipin Biosynthesis CL(i-14:0/i-14:0/i-21:0/18:2(9Z,11Z)) (SMP62561); Cardiolipin Biosynthesis CL(i-14:0/i-14:0/i-21:0/a-13:0) (SMP62562); Cardiolipin Biosynthesis CL(i-14:0/i-14:0/i-21:0/a-15:0) (SMP62563); Cardiolipin Biosynthesis CL(i-14:0/i-14:0/i-21:0/a-17:0) (SMP62564); Cardiolipin Biosynthesis CL(i-14:0/i-14:0/i-21:0/a-21:0) (SMP62565); Cardiolipin Biosynthesis CL(i-14:0/i-14:0/i-21:0/a-25:0) (SMP62566); Cardiolipin Biosynthesis CL(i-14:0/i-14:0/i-21:0/i-12:0) (SMP62567); Cardiolipin Biosynthesis CL(i-14:0/i-14:0/i-21:0/i-13:0) (SMP62568); Cardiolipin Biosynthesis CL(i-14:0/i-14:0/i-21:0/i-14:0) (SMP62569); Cardiolipin Biosynthesis CL(i-14:0/i-14:0/i-21:0/i-15:0) (SMP62570); Cardiolipin Biosynthesis CL(i-14:0/i-14:0/i-21:0/i-16:0) (SMP62571); Cardiolipin Biosynthesis CL(i-14:0/i-14:0/i-21:0/i-17:0) (SMP62572); Cardiolipin Biosynthesis CL(i-14:0/i-14:0/i-21:0/i-18:0) (SMP62573); Cardiolipin Biosynthesis CL(i-14:0/i-14:0/i-21:0/i-19:0) (SMP62574); Cardiolipin Biosynthesis CL(i-14:0/i-14:0/i-21:0/i-20:0) (SMP62575); Cardiolipin Biosynthesis CL(i-14:0/i-14:0/i-21:0/i-21:0) (SMP62576); Cardiolipin Biosynthesis CL(i-14:0/i-14:0/i-21:0/i-22:0) (SMP62577); Cardiolipin Biosynthesis CL(i-14:0/i-14:0/i-21:0/i-24:0) (SMP62578); Cardiolipin Biosynthesis CL(i-14:0/i-14:0/i-22:0/18:2(9Z,11Z)) (SMP62579); Cardiolipin Biosynthesis CL(i-14:0/i-14:0/i-22:0/a-13:0) (SMP62580); Cardiolipin Biosynthesis CL(i-14:0/i-14:0/i-22:0/a-15:0) (SMP62581); Cardiolipin Biosynthesis CL(i-14:0/i-14:0/i-22:0/a-17:0) (SMP62582); Cardiolipin Biosynthesis CL(i-14:0/i-14:0/i-22:0/a-21:0) (SMP62583); Cardiolipin Biosynthesis CL(i-14:0/i-14:0/i-22:0/a-25:0) (SMP62584); Cardiolipin Biosynthesis CL(i-14:0/i-14:0/i-22:0/i-12:0) (SMP62585); Cardiolipin Biosynthesis CL(i-14:0/i-14:0/i-22:0/i-13:0) (SMP62586); Cardiolipin Biosynthesis CL(i-14:0/i-14:0/i-22:0/i-14:0) (SMP62587); Cardiolipin Biosynthesis CL(i-14:0/i-14:0/i-22:0/i-15:0) (SMP62588); Cardiolipin Biosynthesis CL(i-14:0/i-14:0/i-22:0/i-16:0) (SMP62589); Cardiolipin Biosynthesis CL(i-14:0/i-14:0/i-22:0/i-17:0) (SMP62590); Cardiolipin Biosynthesis CL(i-14:0/i-14:0/i-22:0/i-18:0) (SMP62591); Cardiolipin Biosynthesis CL(i-14:0/i-14:0/i-22:0/i-19:0) (SMP62592); Cardiolipin Biosynthesis CL(i-14:0/i-14:0/i-22:0/i-20:0) (SMP62593); Cardiolipin Biosynthesis CL(i-14:0/i-14:0/i-22:0/i-21:0) (SMP62594); Cardiolipin Biosynthesis CL(i-14:0/i-14:0/i-22:0/i-22:0) (SMP62595); Cardiolipin Biosynthesis CL(i-14:0/i-14:0/i-22:0/i-24:0) (SMP62596); Cardiolipin Biosynthesis CL(i-14:0/i-14:0/i-24:0/18:2(9Z,11Z)) (SMP62597); Cardiolipin Biosynthesis CL(i-14:0/i-14:0/i-24:0/a-13:0) (SMP62598); Cardiolipin Biosynthesis CL(i-14:0/i-14:0/i-24:0/a-15:0) (SMP62599); Cardiolipin Biosynthesis CL(i-14:0/i-14:0/i-24:0/a-17:0) (SMP62600); Cardiolipin Biosynthesis CL(i-14:0/i-14:0/i-24:0/a-21:0) (SMP62601); Cardiolipin Biosynthesis CL(i-14:0/i-14:0/i-24:0/a-25:0) (SMP62602); Cardiolipin Biosynthesis CL(i-14:0/i-14:0/i-24:0/i-12:0) (SMP62603); Cardiolipin Biosynthesis CL(i-14:0/i-14:0/i-24:0/i-13:0) (SMP62604); Cardiolipin Biosynthesis CL(i-14:0/i-14:0/i-24:0/i-14:0) (SMP62605); Cardiolipin Biosynthesis CL(i-14:0/i-14:0/i-24:0/i-15:0) (SMP62606); Cardiolipin Biosynthesis CL(i-14:0/i-14:0/i-24:0/i-16:0) (SMP62607); Cardiolipin Biosynthesis CL(i-14:0/i-14:0/i-24:0/i-17:0) (SMP62608); Cardiolipin Biosynthesis CL(i-14:0/i-14:0/i-24:0/i-18:0) (SMP62609); Cardiolipin Biosynthesis CL(i-14:0/i-14:0/i-24:0/i-19:0) (SMP62610); Cardiolipin Biosynthesis CL(i-14:0/i-14:0/i-24:0/i-20:0) (SMP62611); Cardiolipin Biosynthesis CL(i-14:0/i-14:0/i-24:0/i-21:0) (SMP62612); Cardiolipin Biosynthesis CL(i-14:0/i-14:0/i-24:0/i-22:0) (SMP62613); Cardiolipin Biosynthesis CL(i-14:0/i-14:0/i-24:0/i-24:0) (SMP62614); Cardiolipin Biosynthesis CL(i-14:0/i-15:0/18:2(9Z,11Z)/18:2(9Z,11Z)) (SMP62615); Cardiolipin Biosynthesis CL(i-14:0/i-15:0/18:2(9Z,11Z)/a-13:0) (SMP62616); Cardiolipin Biosynthesis CL(i-14:0/i-15:0/18:2(9Z,11Z)/a-15:0) (SMP62617); Cardiolipin Biosynthesis CL(i-14:0/i-15:0/18:2(9Z,11Z)/a-17:0) (SMP62618); Cardiolipin Biosynthesis CL(i-14:0/i-15:0/18:2(9Z,11Z)/a-21:0) (SMP62619); Cardiolipin Biosynthesis CL(i-14:0/i-15:0/18:2(9Z,11Z)/a-25:0) (SMP62620); Cardiolipin Biosynthesis CL(i-14:0/i-15:0/18:2(9Z,11Z)/i-12:0) (SMP62626); Cardiolipin Biosynthesis CL(i-14:0/i-15:0/18:2(9Z,11Z)/i-13:0) (SMP62627); Cardiolipin Biosynthesis CL(i-14:0/i-15:0/18:2(9Z,11Z)/i-14:0) (SMP62628); Cardiolipin Biosynthesis CL(i-14:0/i-15:0/18:2(9Z,11Z)/i-15:0) (SMP62629); Cardiolipin Biosynthesis CL(i-14:0/i-15:0/18:2(9Z,11Z)/i-16:0) (SMP62630); Cardiolipin Biosynthesis CL(i-14:0/i-15:0/18:2(9Z,11Z)/i-17:0) (SMP62631); Cardiolipin Biosynthesis CL(i-14:0/i-15:0/18:2(9Z,11Z)/i-18:0) (SMP62632); Cardiolipin Biosynthesis CL(i-14:0/i-15:0/18:2(9Z,11Z)/i-19:0) (SMP62633); Cardiolipin Biosynthesis CL(i-14:0/i-15:0/18:2(9Z,11Z)/i-20:0) (SMP62634); Cardiolipin Biosynthesis CL(i-14:0/i-15:0/18:2(9Z,11Z)/i-21:0) (SMP62635); Cardiolipin Biosynthesis CL(i-14:0/i-15:0/18:2(9Z,11Z)/i-22:0) (SMP62636); Cardiolipin Biosynthesis CL(i-14:0/i-15:0/18:2(9Z,11Z)/i-24:0) (SMP62637); Cardiolipin Biosynthesis CL(i-14:0/i-15:0/a-13:0/18:2(9Z,11Z)) (SMP62638); Cardiolipin Biosynthesis CL(i-14:0/i-15:0/a-13:0/a-13:0) (SMP62639); Cardiolipin Biosynthesis CL(i-14:0/i-15:0/a-13:0/a-15:0) (SMP62640); Cardiolipin Biosynthesis CL(i-14:0/i-15:0/a-13:0/a-17:0) (SMP62641); Cardiolipin Biosynthesis CL(i-14:0/i-15:0/a-13:0/a-21:0) (SMP62642); Cardiolipin Biosynthesis CL(i-14:0/i-15:0/a-13:0/a-25:0) (SMP62643); Cardiolipin Biosynthesis CL(i-14:0/i-15:0/a-13:0/i-12:0) (SMP62644); Cardiolipin Biosynthesis CL(i-14:0/i-15:0/a-13:0/i-13:0) (SMP62645); Cardiolipin Biosynthesis CL(i-14:0/i-15:0/a-13:0/i-14:0) (SMP62646); Cardiolipin Biosynthesis CL(i-14:0/i-15:0/a-13:0/i-15:0) (SMP62647); Cardiolipin Biosynthesis CL(i-14:0/i-15:0/a-13:0/i-16:0) (SMP62648); Cardiolipin Biosynthesis CL(i-14:0/i-15:0/a-13:0/i-17:0) (SMP62649); Cardiolipin Biosynthesis CL(i-14:0/i-15:0/a-13:0/i-18:0) (SMP62650); Cardiolipin Biosynthesis CL(i-14:0/i-15:0/a-13:0/i-19:0) (SMP62651); Cardiolipin Biosynthesis CL(i-14:0/i-15:0/a-13:0/i-20:0) (SMP62652); Cardiolipin Biosynthesis CL(i-14:0/i-15:0/a-13:0/i-21:0) (SMP62653); Cardiolipin Biosynthesis CL(i-14:0/i-15:0/a-13:0/i-22:0) (SMP62654); Cardiolipin Biosynthesis CL(i-14:0/i-15:0/a-13:0/i-24:0) (SMP62655); Cardiolipin Biosynthesis CL(i-14:0/i-15:0/a-15:0/18:2(9Z,11Z)) (SMP62656); Cardiolipin Biosynthesis CL(i-14:0/i-15:0/a-15:0/a-13:0) (SMP62657); Cardiolipin Biosynthesis CL(i-14:0/i-15:0/a-15:0/a-15:0) (SMP62658); Cardiolipin Biosynthesis CL(i-14:0/i-15:0/a-15:0/a-17:0) (SMP62659); Cardiolipin Biosynthesis CL(i-14:0/i-15:0/a-15:0/a-21:0) (SMP62660); Cardiolipin Biosynthesis CL(i-14:0/i-15:0/a-15:0/a-25:0) (SMP62661); Cardiolipin Biosynthesis CL(i-14:0/i-15:0/a-15:0/i-12:0) (SMP62662); Cardiolipin Biosynthesis CL(i-14:0/i-15:0/a-15:0/i-13:0) (SMP62663); Cardiolipin Biosynthesis CL(i-14:0/i-15:0/a-15:0/i-14:0) (SMP62664); Cardiolipin Biosynthesis CL(i-14:0/i-15:0/a-15:0/i-15:0) (SMP62665); Cardiolipin Biosynthesis CL(i-14:0/i-15:0/a-15:0/i-16:0) (SMP62666); Cardiolipin Biosynthesis CL(i-14:0/i-15:0/a-15:0/i-17:0) (SMP62667); Cardiolipin Biosynthesis CL(i-14:0/i-15:0/a-15:0/i-18:0) (SMP62668); Cardiolipin Biosynthesis CL(i-14:0/i-15:0/a-15:0/i-19:0) (SMP62669); Cardiolipin Biosynthesis CL(i-14:0/i-15:0/a-15:0/i-20:0) (SMP62670); Cardiolipin Biosynthesis CL(i-14:0/i-15:0/a-15:0/i-21:0) (SMP62671); Cardiolipin Biosynthesis CL(i-14:0/i-15:0/a-15:0/i-22:0) (SMP62672); Cardiolipin Biosynthesis CL(i-14:0/i-15:0/a-15:0/i-24:0) (SMP62673); Cardiolipin Biosynthesis CL(i-14:0/i-15:0/a-17:0/18:2(9Z,11Z)) (SMP62674); Cardiolipin Biosynthesis CL(i-14:0/i-15:0/a-17:0/a-13:0) (SMP62675); Cardiolipin Biosynthesis CL(i-14:0/i-15:0/a-17:0/a-15:0) (SMP62676); Cardiolipin Biosynthesis CL(i-14:0/i-15:0/a-17:0/a-17:0) (SMP62677); Cardiolipin Biosynthesis CL(i-14:0/i-15:0/a-17:0/a-21:0) (SMP62678); Cardiolipin Biosynthesis CL(i-14:0/i-15:0/a-17:0/a-25:0) (SMP62679); Cardiolipin Biosynthesis CL(i-14:0/i-15:0/a-17:0/i-12:0) (SMP62680); Cardiolipin Biosynthesis CL(i-14:0/i-15:0/a-17:0/i-13:0) (SMP62681); Cardiolipin Biosynthesis CL(i-14:0/i-15:0/a-17:0/i-14:0) (SMP62682); Cardiolipin Biosynthesis CL(i-14:0/i-15:0/a-17:0/i-15:0) (SMP62683); Cardiolipin Biosynthesis CL(i-14:0/i-15:0/a-17:0/i-16:0) (SMP62684); Cardiolipin Biosynthesis CL(i-14:0/i-15:0/a-17:0/i-17:0) (SMP62685); Cardiolipin Biosynthesis CL(i-14:0/i-15:0/a-17:0/i-18:0) (SMP62686); Cardiolipin Biosynthesis CL(i-14:0/i-15:0/a-17:0/i-19:0) (SMP62687); Cardiolipin Biosynthesis CL(i-14:0/i-15:0/a-17:0/i-20:0) (SMP62688); Cardiolipin Biosynthesis CL(i-14:0/i-15:0/a-17:0/i-21:0) (SMP62689); Cardiolipin Biosynthesis CL(i-14:0/i-15:0/a-17:0/i-22:0) (SMP62690); Cardiolipin Biosynthesis CL(i-14:0/i-15:0/a-17:0/i-24:0) (SMP62691); Cardiolipin Biosynthesis CL(i-14:0/i-15:0/a-21:0/18:2(9Z,11Z)) (SMP62692); Cardiolipin Biosynthesis CL(i-14:0/i-15:0/a-21:0/a-13:0) (SMP62693); Cardiolipin Biosynthesis CL(i-14:0/i-15:0/a-21:0/a-15:0) (SMP62694); Cardiolipin Biosynthesis CL(i-14:0/i-15:0/a-21:0/a-17:0) (SMP62695); Cardiolipin Biosynthesis CL(i-14:0/i-15:0/a-21:0/a-21:0) (SMP62696); Cardiolipin Biosynthesis CL(i-14:0/i-15:0/a-21:0/a-25:0) (SMP62697); Cardiolipin Biosynthesis CL(i-14:0/i-15:0/a-21:0/i-12:0) (SMP62698); Cardiolipin Biosynthesis CL(i-14:0/i-15:0/a-21:0/i-13:0) (SMP62699); Cardiolipin Biosynthesis CL(i-14:0/i-15:0/a-21:0/i-15:0) (SMP62700); Cardiolipin Biosynthesis CL(i-14:0/i-15:0/a-21:0/i-16:0) (SMP62701); Cardiolipin Biosynthesis CL(i-14:0/i-15:0/a-21:0/i-17:0) (SMP62702); Cardiolipin Biosynthesis CL(i-14:0/i-15:0/a-21:0/i-18:0) (SMP62703); Cardiolipin Biosynthesis CL(i-14:0/i-15:0/a-21:0/i-19:0) (SMP62704); Cardiolipin Biosynthesis CL(i-14:0/i-15:0/a-21:0/i-20:0) (SMP62705); Cardiolipin Biosynthesis CL(i-14:0/i-15:0/a-21:0/i-21:0) (SMP62706); Cardiolipin Biosynthesis CL(i-14:0/i-15:0/a-21:0/i-22:0) (SMP62707); Cardiolipin Biosynthesis CL(i-14:0/i-15:0/a-21:0/i-24:0) (SMP62708); Cardiolipin Biosynthesis CL(i-14:0/i-15:0/a-25:0/18:2(9Z,11Z)) (SMP62709); Cardiolipin Biosynthesis CL(i-14:0/i-15:0/a-25:0/a-13:0) (SMP62710); Cardiolipin Biosynthesis CL(i-14:0/i-15:0/a-25:0/a-15:0) (SMP62711); Cardiolipin Biosynthesis CL(i-14:0/i-15:0/a-25:0/a-17:0) (SMP62712); Cardiolipin Biosynthesis CL(i-14:0/i-15:0/a-25:0/a-21:0) (SMP62713); Cardiolipin Biosynthesis CL(i-14:0/i-15:0/a-25:0/a-25:0) (SMP62714); Cardiolipin Biosynthesis CL(i-14:0/i-15:0/a-25:0/i-12:0) (SMP62715); Cardiolipin Biosynthesis CL(i-14:0/i-15:0/a-25:0/i-13:0) (SMP62716); Cardiolipin Biosynthesis CL(i-14:0/i-15:0/a-25:0/i-14:0) (SMP62717); Cardiolipin Biosynthesis CL(i-14:0/i-15:0/a-25:0/i-15:0) (SMP62718); Cardiolipin Biosynthesis CL(i-14:0/i-15:0/a-25:0/i-16:0) (SMP62719); Cardiolipin Biosynthesis CL(i-14:0/i-15:0/a-25:0/i-17:0) (SMP62720); Cardiolipin Biosynthesis CL(i-14:0/i-15:0/a-25:0/i-18:0) (SMP62721); Cardiolipin Biosynthesis CL(i-14:0/i-15:0/a-25:0/i-19:0) (SMP62722); Cardiolipin Biosynthesis CL(i-14:0/i-15:0/a-25:0/i-20:0) (SMP62723); Cardiolipin Biosynthesis CL(i-14:0/i-15:0/a-25:0/i-21:0) (SMP62724); Cardiolipin Biosynthesis CL(i-14:0/i-15:0/a-25:0/i-22:0) (SMP62725); Cardiolipin Biosynthesis CL(i-14:0/i-15:0/a-25:0/i-24:0) (SMP62726); Cardiolipin Biosynthesis CL(i-14:0/i-15:0/i-12:0/18:2(9Z,11Z)) (SMP62727); Cardiolipin Biosynthesis CL(i-14:0/i-15:0/i-12:0/a-13:0) (SMP62728); Cardiolipin Biosynthesis CL(i-14:0/i-15:0/i-12:0/a-15:0) (SMP62729); Cardiolipin Biosynthesis CL(i-14:0/i-15:0/i-12:0/a-17:0) (SMP62730); Cardiolipin Biosynthesis CL(i-14:0/i-15:0/i-12:0/a-21:0) (SMP62731); Cardiolipin Biosynthesis CL(i-14:0/i-15:0/i-12:0/a-25:0) (SMP62732); Cardiolipin Biosynthesis CL(i-14:0/i-15:0/i-12:0/i-12:0) (SMP62733); Cardiolipin Biosynthesis CL(i-14:0/i-15:0/i-12:0/i-13:0) (SMP62734); Cardiolipin Biosynthesis CL(i-14:0/i-15:0/i-12:0/i-14:0) (SMP62735); Cardiolipin Biosynthesis CL(i-14:0/i-15:0/i-12:0/i-15:0) (SMP62736); Cardiolipin Biosynthesis CL(i-14:0/i-15:0/i-12:0/i-16:0) (SMP62737); Cardiolipin Biosynthesis CL(i-14:0/i-15:0/i-12:0/i-17:0) (SMP62738)